L-lysine biosynthesis II in an organism or community that the file does not name
Subsystem of Rectum.out.p_ctg.gfa.seq.fa.len.circular.fa.058 (ParkinsonLab/ChickenGIT_modeling), a genome-scale metabolic model of an organism or community that the file does not name. It holds 5 reactions and 4 genes.

reaction | equation | compartment | EC | gene rule | PMID
rxn00337_c0: ATP:L-aspartate 4-phosphotransferase | ATP + L-Aspartate ⇌ ADP + 4-Phospho-L-aspartate | cytosol | 2.7.2.4 | Rectum_out_p_ctg_gfa_seq_fa_len_circular_720894_721880 | -
rxn01643_c0: L-Aspartate-4-semialdehyde:NADP+ oxidoreductase (phosphorylating) | Phosphate + NADP + L-Aspartate4-semialdehyde ⇌ H+ + NADPH + 4-Phospho-L-aspartate | cytosol | 1.2.1.11 | Rectum_out_p_ctg_gfa_seq_fa_len_circular_1136286_1137251 | -
rxn01644_c0: L-Aspartate-4-semialdehyde hydro-lyase (adding pyruvate and cyclizing) | Pyruvate + L-Aspartate4-semialdehyde → H2O + H+ + (2S,4S)-4-Hydroxy-2,3,4,5-tetrahydrodipicolinate | cytosol | 4.3.3.7, 4.2.1.52 | Rectum_out_p_ctg_gfa_seq_fa_len_circular_98916_99785 | -
rxn02928_c0: 2,3,4,5-Tetrahydrodipicolinate:NAD+ oxidoreductase | H+ + NADH + (2S,4S)-4-Hydroxy-2,3,4,5-tetrahydrodipicolinate → H2O + NAD + tetrahydrodipicolinate | cytosol | 1.17.1.8, 1.3.1.26 | Rectum_out_p_ctg_gfa_seq_fa_len_circular_99827_100543 | -
rxn02929_c0: 2,3,4,5-Tetrahydrodipicolinate:NADP+ oxidoreductase | H+ + NADPH + (2S,4S)-4-Hydroxy-2,3,4,5-tetrahydrodipicolinate → H2O + NADP + tetrahydrodipicolinate | cytosol | 1.17.1.8, 1.3.1.26 | Rectum_out_p_ctg_gfa_seq_fa_len_circular_99827_100543 | -